A KEGG organism pathway
Organism: Bacillus velezensis UCMB5036 (Prokaryotes > Bacteria > Bacilli > Bacillus)
Derived from the reference map by orthology, which does not show that the pathway is active here.

[Reaction sequence 1]
1. Acetyl-CoA <=> Acetyl phosphate. Acetyl-CoA + Orthophosphate <=> CoA + Acetyl phosphate (R00230, EC 2.3.1.8). Catalysed by phosphate acetyltransferase: pta (BAM5036_3415).
2. Acetyl phosphate <=> Acetate. ATP + Acetate <=> ADP + Acetyl phosphate (R00315, EC 2.7.2.1). Catalysed by acetate kinase: ackA (BAM5036_2581).

[Reaction sequence 2 (genes listed for only part of it)]
1. Acetyl-CoA => Pyruvate. Reaction R01196 or R10866. No gene is listed for this step.
2. Pyruvate => Phosphoenolpyruvate. Reaction R00199 or R00206. No gene is listed for this step.
3. Phosphoenolpyruvate => Oxaloacetate. Reaction R00345. No gene is listed for this step.
Alternative to steps 2-3: Pyruvate => Oxaloacetate. ATP + Pyruvate + HCO3- <=> ADP + Orthophosphate + Oxaloacetate (R00344, EC 6.4.1.1). Catalysed by pyruvate carboxylase: pycA (BAM5036_1408).
4. Oxaloacetate => (S)-Malate. (S)-Malate + NAD+ <=> Oxaloacetate + NADH + H+ (R00342, EC 1.1.1.37). Catalysed by malate dehydrogenase: mdh (BAM5036_2556).
5. (S)-Malate <=> Fumarate. (S)-Malate <=> Fumarate + H2O (R01082, EC 4.2.1.2). Catalysed by fumarate hydratase, class II: fumC (BAM5036_2928).
6. Fumarate <=> Succinate. Quinone + Succinate <=> Hydroquinone + Fumarate (R02164, EC 1.3.5.1). Catalysed by succinate dehydrogenase flavoprotein subunit: sdhA (BAM5036_2491); succinate dehydrogenase iron-sulfur subunit: sdhB (BAM5036_2490); succinate dehydrogenase cytochrome b subunit: sdhC (BAM5036_2492).
7. Succinate => Succinyl-CoA. ATP + Succinate + CoA <=> ADP + Orthophosphate + Succinyl-CoA (R00405, EC 6.2.1.5). Catalysed by succinyl-CoA synthetase alpha subunit: sucD (BAM5036_1530); succinyl-CoA synthetase beta subunit: sucC (BAM5036_1529).
8. Succinyl-CoA => 2-Oxoglutarate. Reaction R01197. No gene is listed for this step.
9. 2-Oxoglutarate => Isocitrate. Isocitrate + NADP+ <=> 2-Oxoglutarate + CO2 + NADPH + H+ (R00267, EC 1.1.1.42). Catalysed by isocitrate dehydrogenase: icd (BAM5036_2557).
10. Isocitrate => cis-Aconitate. Isocitrate <=> cis-Aconitate + H2O (R01900, EC 4.2.1.3). Catalysed by aconitate hydratase: citB (BAM5036_1719).
11. cis-Aconitate => Citrate. Citrate <=> cis-Aconitate + H2O (R01325, EC 4.2.1.3). Catalysed by aconitate hydratase: citB.
12. Citrate => (3S)-Citryl-CoA. Reaction R01322. No gene is listed for this step.
13. (3S)-Citryl-CoA => Oxaloacetate + Acetyl-CoA. Reaction R00354. No gene is listed for this step.

[Further reactions]
Acetyl-CoA => Malonyl-CoA. ATP + Acetyl-CoA + HCO3- <=> ADP + Orthophosphate + Malonyl-CoA (R00742, EC 6.4.1.2). Catalysed by acetyl-CoA carboxylase, biotin carboxylase subunit: yngHA (BAM5036_1774), accC (BAM5036_2189); acetyl-CoA carboxylase carboxyl transferase subunit alpha: accA (BAM5036_2566); acetyl-CoA carboxylase carboxyl transferase subunit beta: accD (BAM5036_2567); acetyl-CoA carboxylase biotin carboxyl carrier protein: yngHB (BAM5036_1773), accB (BAM5036_2190).
(S)-Methylmalonyl-CoA => (R)-Methylmalonyl-CoA. (R)-Methylmalonyl-CoA <=> (S)-Methylmalonyl-CoA (R02765, EC 5.1.99.1). Catalysed by methylmalonyl-CoA/ethylmalonyl-CoA epimerase: yqjC (BAM5036_2146).
Acetoacetyl-CoA => Acetyl-CoA. 2 Acetyl-CoA <=> CoA + Acetoacetyl-CoA (R00238, EC 2.3.1.9). Catalysed by acetyl-CoA C-acetyltransferase: yhfS (BAM5036_0956), mmgA (BAM5036_2168).
10-Formyltetrahydrofolate => 5,10-Methenyltetrahydrofolate. 5,10-Methenyltetrahydrofolate + H2O <=> 10-Formyltetrahydrofolate + H+ (R01655, EC 3.5.4.9). Catalysed by methylenetetrahydrofolate dehydrogenase (NADP+) / methenyltetrahydrofolate cyclohydrolase: folD (BAM5036_2186).
5,10-Methenyltetrahydrofolate => 5,10-Methylenetetrahydrofolate. 5,10-Methylenetetrahydrofolate + NADP+ <=> 5,10-Methenyltetrahydrofolate + NADPH (R01220, EC 1.5.1.5). Catalysed by methylenetetrahydrofolate dehydrogenase (NADP+) / methenyltetrahydrofolate cyclohydrolase: folD.
Acetate => Acetyl-CoA. ATP + Acetate + CoA <=> AMP + Diphosphate + Acetyl-CoA (R00235, EC 6.2.1.1). Catalysed by acetyl-CoA synthetase: ytcI (BAM5036_2591), acsA (BAM5036_2618).

This pathway is Carbon fixation pathways in prokaryotes - Bacillus velezensis UCMB5036.
KEGG pathway baml00720
Class: Metabolism > Energy metabolism

[Modules complete in this genome]
Phosphate acetyltransferase-acetate kinase pathway, acetyl-CoA => acetate (M00579)
